Model Exported from COBRA Toolbox (hongzhonglu/yeast_GEM_multi_omics_analysis): Galactose metabolism
Organism: Saccharomyces cerevisiae S288C
5 reactions and 2 genes.

reaction | equation | compartment | EC | gene rule | PMID
UTP-glucose-1-phosphate uridylyltransferase | D-glucose 1-phosphate + H+ + UTP <-> diphosphate + UDP-D-glucose | cytoplasm | - | YHL012W or UGP1 | -
ATP:D-tagatose 6-phosphotransferase | ATP + D-tagatose -> ADP + H+ + D-tagatofuranose 6-phosphate | cytoplasm | - | - | -
D-tagatose 6-phosphate 4-epimerase | D-tagatofuranose 6-phosphate <-> D-fructose 6-phosphate | cytoplasm | - | - | -
a-galactosidase (stachyose) | H2O + stachyose -> D-galactose + raffinose | cytoplasm | - | - | -
stachyose synthase | sucrose + stachyose -> 2 raffinose | cytoplasm | - | - | -

Genes: YHL012W, UGP1